A KEGG organism pathway
Organism: Arthrobacter jiangjiafuii (Prokaryotes > Bacteria > Actinomycetota > Arthrobacter)
Derived from the reference map by orthology, which does not show that the pathway is active here.

## Reaction sequence 1
1. ADP => dADP. dADP + Thioredoxin disulfide + H2O <=> Thioredoxin + ADP (R02017, EC 1.17.4.1). Catalysed by ribonucleoside-diphosphate reductase alpha chain: nrdE (KKR91_10630); ribonucleoside-diphosphate reductase beta chain: nrdF (KKR91_10620).
2. dADP <=> dATP. ATP + dADP <=> ADP + dATP (R01137, EC 2.7.4.6). Catalysed by nucleoside-diphosphate kinase: ndk (KKR91_10765).
3. New starting compound: GDP => dGDP. dGDP + Thioredoxin disulfide + H2O <=> GDP + Thioredoxin (R02019, EC 1.17.4.1). Catalysed by ribonucleoside-diphosphate reductase alpha chain: nrdE; ribonucleoside-diphosphate reductase beta chain: nrdF.
4. dGDP <=> dGTP. ATP + dGDP <=> ADP + dGTP (R01857, EC 2.7.4.6). Catalysed by nucleoside-diphosphate kinase: ndk.
5. New starting compound: CDP => dCDP. dCDP + Thioredoxin disulfide + H2O <=> Thioredoxin + CDP (R02024, EC 1.17.4.1). Catalysed by ribonucleoside-diphosphate reductase alpha chain: nrdE; ribonucleoside-diphosphate reductase beta chain: nrdF.
6. dCDP <=> dCTP. ATP + dCDP <=> ADP + dCTP (R02326, EC 2.7.4.6). Catalysed by nucleoside-diphosphate kinase: ndk.
7. New starting compound: UDP <=> dUDP. dUDP + Thioredoxin disulfide + H2O <=> Thioredoxin + UDP (R02018, EC 1.17.4.1). Catalysed by ribonucleoside-diphosphate reductase alpha chain: nrdE; ribonucleoside-diphosphate reductase beta chain: nrdF.
8. dUDP <=> dUTP. ATP + dUDP <=> ADP + dUTP (R02331, EC 2.7.4.6). Catalysed by nucleoside-diphosphate kinase: ndk.

## Reaction sequence 2
1. UDP <=> dUDP. Reaction R02018 (nrdE, nrdF), as in step 7 of reaction sequence 1.
2. dUDP <=> dUTP. Reaction R02331 (ndk), as in step 8 of reaction sequence 1.
3. dUTP => dUMP. dUTP + H2O <=> dUMP + Diphosphate (R02100, EC 3.6.1.23). Catalysed by dUTP diphosphatase: dut (KKR91_06895).
4. dUMP => dTMP. dUMP + 5,10-Methylenetetrahydrofolate <=> Dihydrofolate + dTMP (R02101, EC 2.1.1.45). Catalysed by thymidylate synthase: KKR91_13705.
5. dTMP => dTDP. ATP + dTMP <=> ADP + dTDP (R02094, EC 2.7.4.9). Catalysed by dTMP kinase: tmk (KKR91_02330).
6. dTDP <=> dTTP. ATP + dTDP <=> ADP + dTTP (R02093, EC 2.7.4.6). Catalysed by nucleoside-diphosphate kinase: ndk.

## Reaction sequence 3
1. IMP => Xanthosine 5'-phosphate. IMP + NAD+ + H2O <=> Xanthosine 5'-phosphate + NADH + H+ (R01130, EC 1.1.1.205). Catalysed by IMP dehydrogenase: KKR91_13180, guaB (KKR91_13185).
2. Xanthosine 5'-phosphate => GMP. ATP + Xanthosine 5'-phosphate + Ammonia <=> AMP + Diphosphate + GMP (R01230, EC 6.3.5.2). Catalysed by GMP synthase (glutamine-hydrolysing): KKR91_11260, guaA (KKR91_13155). Alternatively: ATP + Xanthosine 5'-phosphate + L-Glutamine + H2O <=> AMP + Diphosphate + GMP + L-Glutamate (R01231, EC 6.3.5.2). Catalysed by GMP synthase (glutamine-hydrolysing): KKR91_11260, guaA.
3. GMP <=> GDP. ATP + GMP <=> ADP + GDP (R00332, EC 2.7.4.8). Catalysed by guanylate kinase: gmk (KKR91_10130).
4. GDP <=> GTP. ATP + GDP <=> ADP + GTP (R00330, EC 2.7.4.6). Catalysed by nucleoside-diphosphate kinase: ndk.

## Reaction sequence 4
1. UMP <=> UDP. ATP + UMP <=> ADP + UDP (R00158, EC 2.7.4.22). Catalysed by uridylate kinase: pyrH (KKR91_05495).
2. UDP <=> UTP. ATP + UDP <=> ADP + UTP (R00156, EC 2.7.4.6). Catalysed by nucleoside-diphosphate kinase: ndk.
3. UTP => CTP. ATP + UTP + Ammonia <=> ADP + Orthophosphate + CTP (R00571, EC 6.3.4.2). Catalysed by CTP synthase: KKR91_06205. Alternatively: ATP + UTP + L-Glutamine + H2O <=> ADP + Orthophosphate + CTP + L-Glutamate (R00573, EC 6.3.4.2). Catalysed by CTP synthase: KKR91_06205.
4. CTP <=> CDP. ATP + CDP <=> ADP + CTP (R00570, EC 2.7.4.6). Catalysed by nucleoside-diphosphate kinase: ndk.

## Reaction sequence 5
1. IMP => N6-(1,2-Dicarboxyethyl)-AMP. GTP + IMP + L-Aspartate <=> GDP + Orthophosphate + N6-(1,2-Dicarboxyethyl)-AMP (R01135, EC 6.3.4.4). Catalysed by adenylosuccinate synthase: KKR91_00840.
2. N6-(1,2-Dicarboxyethyl)-AMP => AMP. N6-(1,2-Dicarboxyethyl)-AMP <=> Fumarate + AMP (R01083, EC 4.3.2.2). Catalysed by adenylosuccinate lyase: purB (KKR91_16355).
3. AMP <=> ADP. ATP + AMP <=> 2 ADP (R00127, EC 2.7.4.3). Catalysed by adenylate kinase: KKR91_13370.
4. ADP <=> ATP. ATP + NDP <=> ADP + Nucleoside triphosphate (R00331, EC 2.7.4.6). Catalysed by nucleoside-diphosphate kinase: ndk.

## Reaction sequence 6 (genes listed for only part of it)
1. AMP => IMP. Reaction R00181. No gene is listed for this step.
2. IMP => Inosine. IMP + H2O <=> Inosine + Orthophosphate (R01126, EC 3.1.3.5). Catalysed by 5'-nucleotidase: KKR91_15415; 5'-nucleotidase: KKR91_00810.
3. From the substrate of step 1: AMP => Adenosine. AMP + H2O <=> Adenosine + Orthophosphate (R00183, EC 3.1.3.5). Catalysed by 5'-nucleotidase: KKR91_15415; 5'-nucleotidase: KKR91_00810.
4. Adenosine => Inosine. Adenosine + H2O <=> Inosine + Ammonia (R01560, EC 3.5.4.4). Catalysed by adenosine deaminase: KKR91_04565; purine-nucleoside/S-methyl-5'-thioadenosine phosphorylase / adenosine deaminase: KKR91_06580.
5. Inosine <=> Hypoxanthine. Inosine + Orthophosphate <=> Hypoxanthine + alpha-D-Ribose 1-phosphate (R01863, EC 2.4.2.1). Catalysed by purine-nucleoside phosphorylase: KKR91_05130; purine-nucleoside/S-methyl-5'-thioadenosine phosphorylase / adenosine deaminase: KKR91_06580.
6. Hypoxanthine => Xanthine. Reaction R01768 or R01769. No gene is listed for this step.
7. Xanthine => Urate. Reaction R02103 or R02107. No gene is listed for this step.

## Reaction sequence 7 (genes listed for only part of it)
1. GMP => Guanosine. GMP + H2O <=> Guanosine + Orthophosphate (R01227, EC 3.1.3.5). Catalysed by 5'-nucleotidase: KKR91_15415; 5'-nucleotidase: KKR91_00810.
2. Guanosine <=> Guanine. Guanosine + Orthophosphate <=> Guanine + alpha-D-Ribose 1-phosphate (R02147, EC 2.4.2.1). Catalysed by purine-nucleoside phosphorylase: KKR91_05130; purine-nucleoside/S-methyl-5'-thioadenosine phosphorylase / adenosine deaminase: KKR91_06580.
3. Guanine => Xanthine. Guanine + H2O <=> Xanthine + Ammonia (R01676, EC 3.5.4.3). Catalysed by guanine deaminase: KKR91_16370.
4. Xanthine => Urate. Reaction R02103 or R02107. No gene is listed for this step.

## Further reactions
Adenine <=> AMP. AMP + Diphosphate <=> Adenine + 5-Phospho-alpha-D-ribose 1-diphosphate (R00190, EC 2.4.2.7). Catalysed by adenine phosphoribosyltransferase: KKR91_06140.
Adenine => Hypoxanthine. Adenine + H2O <=> Hypoxanthine + Ammonia (R01244, EC 3.5.4.2). Catalysed by adenine deaminase: KKR91_10280.
Hypoxanthine => IMP. IMP + Diphosphate <=> Hypoxanthine + 5-Phospho-alpha-D-ribose 1-diphosphate (R01132, EC 2.4.2.8). Catalysed by hypoxanthine phosphoribosyltransferase: hpt (KKR91_00430).
dGTP => Deoxyguanosine. dGTP + H2O <=> Deoxyguanosine + Triphosphate (R01856, EC 3.1.5.1). Catalysed by dGTPase: KKR91_05410.
dGMP => Deoxyguanosine. dGMP + H2O <=> Deoxyguanosine + Orthophosphate (R01968, EC 3.1.3.5). Catalysed by 5'-nucleotidase: KKR91_15415; 5'-nucleotidase: KKR91_00810.
Deoxyguanosine <=> Guanine. Deoxyguanosine + Orthophosphate <=> Guanine + 2-Deoxy-D-ribose 1-phosphate (R01969, EC 2.4.2.1). Catalysed by purine-nucleoside phosphorylase: KKR91_05130.
Guanine => GMP. GMP + Diphosphate <=> Guanine + 5-Phospho-alpha-D-ribose 1-diphosphate (R01229, EC 2.4.2.8). Catalysed by hypoxanthine phosphoribosyltransferase: hpt.
dGMP <=> dGDP. ATP + dGMP <=> ADP + dGDP (R02090, EC 2.7.4.8). Catalysed by guanylate kinase: gmk.
Uracil => UMP. UMP + Diphosphate <=> Uracil + 5-Phospho-alpha-D-ribose 1-diphosphate (R00966, EC 2.4.2.9). Catalysed by uracil phosphoribosyltransferase: upp (KKR91_01990); pyrimidine operon attenuation protein / uracil phosphoribosyltransferase: pyrR (KKR91_10170).
UMP => Uridine. UMP + H2O <=> Uridine + Orthophosphate (R00963, EC 3.1.3.5). Catalysed by 5'-nucleotidase: KKR91_15415; 5'-nucleotidase: KKR91_00810.
Uridine => UMP. ATP + Uridine <=> ADP + UMP (R00964, EC 2.7.1.48). Catalysed by uridine kinase: KKR91_12555.
Uridine => UMP. GTP + Uridine <=> GDP + UMP (R00968, EC 2.7.1.48). Catalysed by uridine kinase: KKR91_12555.
Uridine => Uracil. Uridine + H2O <=> Uracil + D-Ribose (R01080, EC 3.2.2.3). Catalysed by inosine/uridine nucleosidase: KKR91_03165.
CMP => Cytidine. CMP + H2O <=> Cytidine + Orthophosphate (R00511, EC 3.1.3.5). Catalysed by 5'-nucleotidase: KKR91_15415; 5'-nucleotidase: KKR91_00810.
Cytidine => CMP. ATP + Cytidine <=> ADP + CMP (R00513, EC 2.7.1.48). Catalysed by uridine kinase: KKR91_12555.
CMP <=> CDP. ATP + CMP <=> ADP + CDP (R00512, EC 2.7.4.25). Catalysed by CMP/dCMP kinase: cmk (KKR91_06320).
Cytidine => CMP. GTP + Cytidine <=> GDP + CMP (R00517, EC 2.7.1.48). Catalysed by uridine kinase: KKR91_12555.
Cytidine => Uridine. Cytidine + H2O <=> Uridine + Ammonia (R01878, EC 3.5.4.5). Catalysed by cytidine deaminase: KKR91_04550.
dUMP => dUDP. ATP + dUMP <=> ADP + dUDP (R02098, EC 2.7.4.9). Catalysed by dTMP kinase: tmk.
dUMP => Deoxyuridine. dUMP + H2O <=> Deoxyuridine + Orthophosphate (R02102, EC 3.1.3.5). Catalysed by 5'-nucleotidase: KKR91_15415; 5'-nucleotidase: KKR91_00810.
Deoxyuridine => dUMP. ATP + Deoxyuridine <=> ADP + dUMP (R02099, EC 2.7.1.21). Catalysed by thymidine kinase: KKR91_06875.
dCMP => Deoxycytidine. dCMP + H2O <=> Deoxycytidine + Orthophosphate (R01664, EC 3.1.3.5). Catalysed by 5'-nucleotidase: KKR91_15415; 5'-nucleotidase: KKR91_00810.
dCMP <=> dCDP. ATP + dCMP <=> ADP + dCDP (R01665, EC 2.7.4.25). Catalysed by CMP/dCMP kinase: cmk.
Deoxycytidine => Deoxyuridine. Deoxycytidine + H2O <=> Deoxyuridine + Ammonia (R02485, EC 3.5.4.5). Catalysed by cytidine deaminase: KKR91_04550.
dCTP => dUTP. dCTP + H2O <=> dUTP + Ammonia (R02325, EC 3.5.4.13). Catalysed by dCTP deaminase: KKR91_15140.
dTMP => Thymidine. dTMP + H2O <=> Thymidine + Orthophosphate (R01569, EC 3.1.3.5). Catalysed by 5'-nucleotidase: KKR91_15415; 5'-nucleotidase: KKR91_00810.
Thymidine => dTMP. ATP + Thymidine <=> ADP + dTMP (R01567, EC 2.7.1.21). Catalysed by thymidine kinase: KKR91_06875.
Thymidine <=> Thymine. Thymidine + Orthophosphate <=> Thymine + 2-Deoxy-D-ribose 1-phosphate (R01570, EC 2.4.2.4). Catalysed by thymidine phosphorylase: KKR91_04555.
dTTP => dTMP. dTTP + H2O <=> dTMP + Diphosphate (R11323, EC 3.6.1.-). Catalysed by nucleoside triphosphate pyrophosphatase: maf (KKR91_05155).
Inosine => Hypoxanthine. Inosine + H2O <=> Hypoxanthine + D-Ribose (R01770, EC 3.2.2.2). Catalysed by inosine/uridine nucleosidase: KKR91_03165.
Adenosine <=> Adenine. Adenosine + Orthophosphate <=> Adenine + alpha-D-Ribose 1-phosphate (R01561, EC 2.4.2.1). Catalysed by purine-nucleoside phosphorylase: KKR91_05130; purine-nucleoside/S-methyl-5'-thioadenosine phosphorylase / adenosine deaminase: KKR91_06580.
Xanthine => Xanthosine 5'-phosphate. Xanthosine 5'-phosphate + Diphosphate <=> Xanthine + 5-Phospho-alpha-D-ribose 1-diphosphate (R02142, EC 2.4.2.8). Catalysed by hypoxanthine phosphoribosyltransferase: hpt.
Xanthosine 5'-phosphate => Xanthosine. Xanthosine 5'-phosphate + H2O <=> Xanthosine + Orthophosphate (R02719, EC 3.1.3.5). Catalysed by 5'-nucleotidase: KKR91_15415; 5'-nucleotidase: KKR91_00810.
Xanthosine <=> Xanthine. Xanthosine + Orthophosphate <=> Xanthine + alpha-D-Ribose 1-phosphate (R02297, EC 2.4.2.1). Catalysed by purine-nucleoside phosphorylase: KKR91_05130.
UTP => UMP. UTP + H2O <=> UMP + Diphosphate (R00662, EC 3.6.1.-). Catalysed by nucleoside triphosphate pyrophosphatase: maf.
CTP => CMP. CTP + H2O <=> CMP + Diphosphate (R00515, EC 3.6.1.-). Catalysed by nucleoside triphosphate pyrophosphatase: maf.
XTP => Xanthosine 5'-phosphate. XTP + H2O <=> Xanthosine 5'-phosphate + Diphosphate (R02720, EC 3.6.1.66). Catalysed by XTP/dITP diphosphohydrolase: rdgB (KKR91_11775).
dIDP <=> dITP. ATP + dIDP <=> ADP + dITP (R03530, EC 2.7.4.6). Catalysed by nucleoside-diphosphate kinase: ndk.
dITP => 2'-Deoxyinosine 5'-phosphate. dITP + H2O <=> 2'-Deoxyinosine 5'-phosphate + Diphosphate (R03531, EC 3.6.1.66). Catalysed by XTP/dITP diphosphohydrolase: rdgB.
2'-Deoxyinosine 5'-phosphate => Deoxyinosine. 2'-Deoxyinosine 5'-phosphate + H2O <=> Deoxyinosine + Orthophosphate (R12958, EC 3.1.3.5). Catalysed by 5'-nucleotidase: KKR91_15415; 5'-nucleotidase: KKR91_00810.
Deoxyinosine <=> Hypoxanthine. Deoxyinosine + Orthophosphate <=> Hypoxanthine + 2-Deoxy-D-ribose 1-phosphate (R02748, EC 2.4.2.1). Catalysed by purine-nucleoside phosphorylase: KKR91_05130.
IDP <=> ITP. ATP + IDP <=> ADP + ITP (R00722, EC 2.7.4.6). Catalysed by nucleoside-diphosphate kinase: ndk.
dAMP <=> dADP. ATP + dAMP <=> ADP + dADP (R01547, EC 2.7.4.3). Catalysed by adenylate kinase: KKR91_13370.
dAMP => Deoxyadenosine. dAMP + H2O <=> Deoxyadenosine + Orthophosphate (R02088, EC 3.1.3.5). Catalysed by 5'-nucleotidase: KKR91_15415; 5'-nucleotidase: KKR91_00810.
Deoxyadenosine => Deoxyinosine. Deoxyadenosine + H2O <=> Deoxyinosine + Ammonia (R02556, EC 3.5.4.4). Catalysed by adenosine deaminase: KKR91_04565.
Deoxyadenosine <=> Adenine. Deoxyadenosine + Orthophosphate <=> Adenine + 2-Deoxy-D-ribose 1-phosphate (R02557, EC 2.4.2.1). Catalysed by purine-nucleoside phosphorylase: KKR91_05130.

Name of this pathway: Nucleotide metabolism - Arthrobacter jiangjiafuii
KEGG pathway ajg01232
Class: Pathway map

## Modules complete in this genome
Adenine ribonucleotide biosynthesis, IMP => ADP,ATP (M00049)
Guanine ribonucleotide biosynthesis, IMP => GDP,GTP (M00050)
Pyrimidine ribonucleotide biosynthesis, UMP => UDP/UTP,CDP/CTP (M00052)
Deoxyribonucleotide biosynthesis, ADP/GDP/CDP/UDP => dATP/dGTP/dCTP/dUTP (M00053)
Pyrimidine deoxyribonucleotide biosynthesis, UDP => dTTP (M00938)
